A KEGG organism pathway
Organism: Vibrio sp. STUT-A16 (Prokaryotes > Bacteria > other Gammaproteobacteria > Vibrio)
Derived from the reference map by orthology, which does not show that the pathway is active here.
Only part of this genome's gene assignments is listed here.

## Interactions and regulation (reference wiring, genes placed by orthology)
Key: -> activation, -| inhibition, => induced expression, =| repressed expression, --- binding, -+- dissociation, ..> indirect effect, -/- lost interaction, ... state change.
Orthophosphate is linked to VspSTUT16_36770 [pstA] (relation type not given)
Nitrate/Nitrite/Cyanate is linked to VspSTUT16_46510 [nrtA] (relation type not given)
4-Amino-5-hydroxymethyl-2-methylpyrimidine/N-Formyl-4-amino-5-aminomethyl-2-methylpyrimidine is linked to VspSTUT16_40590 [thiX] (relation type not given)
L-Arginine is linked to the complex of VspSTUT16_46130 [artQ] + artM (relation type not given)
Spermidine/Putrescine is linked to the complex of potA + potB + potC (relation type not given)
Thiamine is linked to thiQ (relation type not given)
Molybdate is linked to VspSTUT16_31460 [modA] (relation type not given)
L-Amino acid is linked to VspSTUT16_16490 [aapQ] (relation type not given)
S-Methyl-L-cysteine is linked to VspSTUT16_31280 [yxeN] (relation type not given)
Lipopolysaccharide is linked to VspSTUT16_03840 [lptG] (relation type not given)
Heme is linked to ccmA (relation type not given)
Maltose/Maltodextrin is linked to the complex of malK_1/malK_2 + malG + malF + malE (relation type not given)
Betaine/Choline/L-Proline is linked to the complex of VspSTUT16_42330 [proW] + proX (relation type not given)
Galactose oligosaccharide/Cyclomaltodextrin/Maltodextrin is linked to malK_1/malK_2 (relation type not given)
Melibiose/Raffinose/Isomaltotriose is linked to msmF (relation type not given)
Mannitol/D-Sorbitol is linked to malK_1/malK_2 (relation type not given)
D-Methionine is linked to metN (relation type not given)
Oligopeptide is linked to the complex of VspSTUT16_18150 [oppF]/VspSTUT16_37130 [oppF] + VspSTUT16_18130 [oppC] (relation type not given)
alpha,alpha-Trehalose/Maltose is linked to malK_1/malK_2 (relation type not given)
Fe(III)dicitrate is linked to the complex of fecB + fecE (relation type not given)
Phospholipid is linked to the complex of VspSTUT16_03630 [mlaF] + VspSTUT16_03660 [mlaC] (relation type not given)
Vitamin B12 is linked to the complex of btuD + btuC + btuF (relation type not given)
Fe(III)hydroxamate is linked to VspSTUT16_36580 [fhuC] (relation type not given)
D-Glucose/D-Mannose is linked to VspSTUT16_38810 [gtsA] (relation type not given)
Zinc cation is linked to the complex of znuC + VspSTUT16_22820 [znuA] (relation type not given)
AI-2/D-Ribose/D-Xylose is linked to rbsC (relation type not given)

## Genes
VspSTUT16_42330: ABC transporter permease [K02001]
proX (VspSTUT16_17660): glycine betaine ABC transporter substrate-binding protein [K02002]
VspSTUT16_31460: molybdate ABC transporter substrate-binding protein [K02020]
VspSTUT16_36770: phosphate transport system permease protein PstA [K02038]
thiQ (VspSTUT16_27650): thiamine transport system ATP-binding protein [K02062; EC 7.6.2.15]
VspSTUT16_03630: ABC transporter ATP-binding protein [K02065]
metN (VspSTUT16_24170): D-methionine transport system ATP-binding protein [K02071]
ccmA (VspSTUT16_08410): heme exporter protein A [K02193; EC 7.6.2.5]
btuC (VspSTUT16_18400): vitamin B12 transport system permease protein [K06073]
btuD (VspSTUT16_18390): vitamin B12 transport system ATP-binding protein [K06074; EC 7.6.2.8]
rbsD (VspSTUT16_33630): D-ribose pyranase [K06726; EC 5.4.99.62]
btuF (VspSTUT16_26300): vitamin B12 transport system substrate-binding protein [K06858]
VspSTUT16_03660: organic solvent ABC transporter substrate-binding protein [K07323]
VspSTUT16_22820: zinc ABC transporter substrate-binding protein [K09815]
znuC (VspSTUT16_22830): zinc import ATP-binding protein ZnuC [K09817; EC 7.2.2.20]
VspSTUT16_16490: amino acid ABC transporter permease [K09970]
artM (VspSTUT16_46140): arginine transport system permease protein [K09998]
VspSTUT16_46130: arginine transporter permease subunit ArtQ [K09999]
malE (VspSTUT16_43010): maltose/maltodextrin transport system substrate-binding protein [K10108]
malF (VspSTUT16_43020): maltose/maltodextrin transport system permease protein [K10109]
malG (VspSTUT16_43030): maltose/maltodextrin transport system permease protein [K10110]
malK_1 (VspSTUT16_13160): multiple sugar transport system ATP-binding protein [K10111; EC 7.5.2.-]
malK_2 (VspSTUT16_43000): multiple sugar transport system ATP-binding protein [K10111; EC 7.5.2.-]
msmF (VspSTUT16_13140): raffinose/stachyose/melibiose transport system permease protein [K10118]
rbsC (VspSTUT16_33610): ribose transport system permease protein [K10440]
VspSTUT16_18150: peptide ABC transporter ATP-binding protein [K10823]
VspSTUT16_37130: ABC transporter ATP-binding protein [K10823]
VspSTUT16_36580: iron(III) ABC transporter ATP-binding protein [K10829; EC 7.2.2.16]
potC (VspSTUT16_15990): spermidine/putrescine transport system permease protein [K11070]
potB (VspSTUT16_16000): spermidine/putrescine transport system permease protein [K11071]
potA (VspSTUT16_16010): spermidine/putrescine transport system ATP-binding protein [K11072; EC 7.6.2.11]
msbA (VspSTUT16_21250): lipid A export ATP-binding/permease protein MsbA [K11085; EC 7.5.2.6]
VspSTUT16_03840: LPS export ABC transporter permease LptG [K11720]
VspSTUT16_29400: microcin C ABC transporter permease YejB [K13894]
VspSTUT16_46510: nitrate ABC transporter substrate-binding protein [K15576]
VspSTUT16_18130: peptide ABC transporter permease [K15582]
VspSTUT16_40590: ABC transporter permease [K15599]
VspSTUT16_31280: ABC transporter permease [K16962]
VspSTUT16_38810: sugar ABC transporter substrate-binding protein [K17315]
fecB (VspSTUT16_38720): ferric citrate transport system substrate-binding protein [K23181]
fecE (VspSTUT16_38690): ferric citrate transport system ATP-binding protein [K23184; EC 7.2.2.18]

This pathway is ABC transporters - Vibrio sp. STUT-A16.
KEGG pathway vis02010
Class: Environmental Information Processing > Membrane transport
